Organism: Caenorhabditis elegans
Category: Metabolite Pathway / Metabolic

Steps
1. Ethanolamine + Adenosine triphosphate => Adenosine diphosphate + Hydrogen Ion + O-Phosphoethanolamine; catalyst: Putative choline kinase B3 (ckb-3); EC 2.7.1.82
2. Cytidine triphosphate + O-Phosphoethanolamine => CDP-Ethanolamine + Pyrophosphate; catalyst: Phosphocholine CYtidylylTransferase (pcyt-2.1); EC 2.7.7.14
3. CDP-Ethanolamine + DG(16:1(9Z)/20:3(8Z,11Z,14Z)/0:0) => Cytidine monophosphate + PE(16:1(9Z)/20:3(8Z,11Z,14Z)); catalyst: Choline/EthanolaminePhosphoTransferase (cept-1)
4. Transport: PE(16:1(9Z)/20:3(8Z,11Z,14Z)) [Endoplasmic Reticulum Membrane] => PE(16:1(9Z)/20:3(8Z,11Z,14Z)) [Mitochondrial Inner Membrane]
5. Transport: PS(16:1(9Z)/20:3(8Z,11Z,14Z)) [Endoplasmic Reticulum Membrane] => PS(16:1(9Z)/20:3(8Z,11Z,14Z)) [Mitochondrial Inner Membrane]
6. PS(16:1(9Z)/20:3(8Z,11Z,14Z)) => PE(16:1(9Z)/20:3(8Z,11Z,14Z)) + Carbon dioxide; catalyst: Phosphatidylserine decarboxylase proenzyme, mitochondrial (psd-1)
7. CDP-Choline + DG(16:1(9Z)/20:3(8Z,11Z,14Z)/0:0) => Cytidine monophosphate + Hydrogen Ion + PC(16:1(9Z)/20:3(8Z,11Z,14Z)); catalyst: Choline/EthanolaminePhosphoTransferase (cept-1)
8. L-Serine + PC(16:1(9Z)/20:3(8Z,11Z,14Z)) => PS(16:1(9Z)/20:3(8Z,11Z,14Z)) + Choline; catalyst: PhosphatidylSerine SYnthase (pssy-1); EC 2.7.8.-
9. Choline + Adenosine triphosphate => Adenosine diphosphate + Phosphorylcholine; catalyst: Putative choline kinase B3 (ckb-3)
10. Cytidine triphosphate + Phosphorylcholine => CDP-Choline + Pyrophosphate; catalyst: Putative choline-phosphate cytidylyltransferase (pcyt-1); EC 2.7.7.15

Proteins
PhosphatidylSerine SYnthase (pssy-1, Q09643); Phosphocholine CYtidylylTransferase (pcyt-2.1, X5LPX5); Putative choline-phosphate cytidylyltransferase (pcyt-1, P49583); Phosphatidylserine decarboxylase proenzyme, mitochondrial (psd-1, Q10949); Choline/EthanolaminePhosphoTransferase (cept-1, G5EC09); Putative choline kinase B3 (ckb-3, P46560)

Metabolites
Adenosine diphosphate; Adenosine triphosphate; CDP-Choline; CDP-Ethanolamine; Carbon dioxide; Choline; Cytidine monophosphate; Cytidine triphosphate; DG(16:1(9Z)/20:3(8Z,11Z,14Z)/0:0); Ethanolamine; Hydrogen Ion; L-Serine; O-Phosphoethanolamine; PC(16:1(9Z)/20:3(8Z,11Z,14Z)); PE(16:1(9Z)/20:3(8Z,11Z,14Z)); PS(16:1(9Z)/20:3(8Z,11Z,14Z)); Phosphorylcholine; Pyrophosphate

Description
Phosphatidylcholines (PC) are a class of phospholipids that incorporate a phosphocholine headgroup into a diacylglycerol backbone. They are the most abundant phospholipid in eukaryotic cell membranes and has both structural and signalling roles. In eukaryotes, there exist two phosphatidylcholine biosynthesis pathways: the Kennedy pathway and the methylation pathway. The Kennedy pathway begins with the direct phosphorylation of free choline into phosphocholine followed by conversion into CDP-choline and subsequently phosphatidylcholine. It is the major synthesis route in animals. In the visualization, all enzymes that are dark green in colour are membrane-localized. The first reaction of the Kennedy pathway involves the cytosol-localized enzyme choline/ethanolamine kinase catalyzing the conversion of choline into phosphocholine. Second, choline-phosphate cytidylyltransferase, localized to the endoplasmic reticulum membrane, catalyzes the conversion of phosphocholine to CDP-choline. Last, choline/ethanolaminephosphotransferase catalyzes phosphatidylcholine biosynthesis from CDP-choline. It requires either magnesium or manganese ions as cofactors. A parallel Kennedy pathway forms phosphatidylethanolamine from ethanolamine. Phosphatidylethanolamines (PE) are a class of phospholipids that incorporate a phosphoric acid headgroup into a diacylglycerol backbone. They are the second most abundant phospholipid in eukaryotic cell membranes, and contrary to phosphatidylcholine, they are concentrated with phosphatidylserine in the cell membrane's inner leaflet. Phosphatidylethanolamine is also synthesized from phosphatidylserine at the mitochondrial inner membrane by phosphatidylserine decarboxylase. Phosphatidylserine, itself, is synthesized using a base-exchange reaction with phosphatidylcholine. This reaction is catalyzed by phosphatidylserine synthase which is located in the endoplasmic reticulum membrane.

References
PMID 28978773, PMID 26121959, PMID 9851916, PMID 12758145

Pathway: Phosphatidylcholine/Phosphatidylethanolamine Biosynthesis PC(16:1(9Z)/20:3(8Z,11Z,14Z)) | PE(16:1(9Z)/20:3(8Z,11Z,14Z)) (SMP0100180, PW101207)